One subsystem of Croceibacter_0 (cgj-tang/MAMBO_MCMC_run), a genome-scale metabolic model of an organism or community that the file does not name: 3 reactions and 3 genes.
The model file names no subsystems; reactions are grouped by the subsystem or pathway that their identifiers have in BiGG, VMH, KEGG or MetaCyc, so a group may be only a fragment of its pathway.

1. Butanoyl-CoA:(acceptor) 2,3-oxidoreductase, EC 1.3.1.44, 1.3.8.1
   NADH + H+ + Crotonyl-CoA => NAD + Butyryl-CoA  (cytosol_0)
   Genes: (kb|g.381.peg.522) or (kb|g.381.peg.157)

2. N6-(L-1,3-Dicarboxypropyl)-L-lysine:NAD+ oxidoreductase, EC 1.5.1.9
   H2O + NAD + Saccharopine <=> NADH + L-Glutamate + H+ + 2-Aminoadipate 6-semialdehyde  (cytosol_0)
   Genes: kb|g.381.peg.2688

3. 6-Amino-2-oxohexanoate cyclation
   2-Oxo-6-aminocaproate => H2O + H+ + delta1-Piperideine-2-carboxylate  (cytosol_0)
   Genes: unknown gene

Genes: kb|g.381.peg.522, kb|g.381.peg.157, kb|g.381.peg.2688

Subsystem: Lysine degradation